One subsystem of Generated by homology with MetaCyc database (JunGeng/Microbiota-D3), a genome-scale metabolic model of Fusobacterium mortiferum ATCC 9817: 4 reactions and 2 genes.

reaction | equation | compartment | EC | gene rule | PMID
3-oxo-glutaryl-[acp] methyl ester reductase | 3-Ketoglutaryl-ACP-methyl-ester + NADPH + H+ -> 3-Hydroxyglutaryl-ACP-methyl-ester + NADP+ | system | 1.1.1.100 | fabG [WP_005885562.1] | -
3-hydroxyglutaryl-[acp] methyl ester dehydratase | 3-Hydroxyglutaryl-ACP-methyl-ester -> Enoylglutaryl-ACP-methyl-esters + H2O | system | 4.2.1.59 | fabZ [WP_005886669.1] | -
3-oxo-pimeloyl-[acp] methyl ester reductase | 3-Ketopimeloyl-ACP-methyl-esters + NADPH + H+ -> 3-hydroxypimeloyl-ACP-methyl-esters + NADP+ | system | 1.1.1.100 | fabG [WP_005885562.1] | -
3-hydroxypimeloyl-[acp] methyl ester dehydratase | 3-hydroxypimeloyl-ACP-methyl-esters -> Enoylpimeloyl-ACP-methyl-esters + H2O | system | 4.2.1.59 | fabZ [WP_005886669.1] | -

Genes: fabZ, fabG

Subsystem: 8-amino-7-oxononanoate biosynthesis I